Lysine biosynthesis in an organism or community that the file does not name
Subsystem of TBepi4208 (celawson87/reverseEcology), a genome-scale metabolic model of an organism or community that the file does not name. It holds 6 reactions and 6 genes.
The model file names no subsystems; reactions are grouped by the subsystem or pathway that their identifiers have in BiGG, VMH, KEGG or MetaCyc, so a group may be only a fragment of its pathway.

reaction | equation | compartment | EC | gene rule | PMID
rxn01974_c: LL-2,6-Diaminoheptanedioate 2-epimerase | LL-2,6-Diaminopimelate <-> meso-2,6-Diaminopimelate | cytosol | 5.1.1.7 | TBepi4208_CDS_357 | -
rxn02011_c: UDP-N-acetylmuramoyl-L-alanyl-D-glutamate:meso-2,6- | ATP + meso-2,6-Diaminopimelate + UDP-N-acetylmuramoyl-L-alanyl-D-glutamate -> ADP + Phosphate + H+ + UDP-N-acetylmuramoyl-L-alanyl-D-gamma-glutamyl-meso-2-6-diaminopimelate | cytosol | 6.3.2.13 | TBepi4208_CDS_573 | -
rxn03164_c: UDP-N-acetylmuramoyl-L-alanyl-D-glutamyl-meso-2,6- | ATP + Ala-Ala + UDP-N-acetylmuramoyl-L-alanyl-D-gamma-glutamyl-meso-2-6-diaminopimelate -> ADP + Phosphate + H+ + UDP-N-acetylmuramoyl-L-alanyl-D-glutamyl-6-carboxy-L-lysyl-D-alanyl- D-alanine | cytosol | 6.3.2.10, 6.3.2.15 | TBepi4208_CDS_572 | -
rxn00313_c: meso-2,6-Diaminoheptanedioate carboxy-lyase | H+ + meso-2,6-Diaminopimelate -> CO2 + L-Lysine | cytosol | 4.1.1.20 | TBepi4208_CDS_305 | -
rxn03087_c: N-Succinyl-L-2,6-diaminoheptanedioate:2-ocoglytarate | 2-Oxoglutarate + N-Succinyl-L-2,6-diaminopimelate <-> L-Glutamate + N-Succinyl-L-2-amino-6-oxopimelate | cytosol | 2.6.1.17 | TBepi4208_CDS_24 | -
rxn03031_c: Succinyl-CoA:2,3,4,5-tetrahydropyridine-2,6-dicarboxylate | CoA + N-Succinyl-L-2-amino-6-oxopimelate -> H2O + Succinyl-CoA + tetrahydrodipicolinate | cytosol | 2.3.1.117 | TBepi4208_CDS_3 | -